Caprolactam degradation in Amycolatopsis mediterranei S699
Subsystem of Path2Models BMID000000142473, a genome-scale metabolic model of Amycolatopsis mediterranei S699. It holds 6 reactions and 24 genes.
The model assigns no subsystems; reactions are grouped by the KEGG pathway of their KEGG reaction, so a group may be only a fragment of its pathway. Arrows are two-way because the pipeline did not curate directions.

- H(+) + NADH(2-) + 3-oxoadipyl-CoA(5-) <=> 3-hydroxyadipyl-CoA + NAD(+) in the intracellular. (S)-3-hydroxyacyl-CoA:NAD+ oxidoreductase (EC 1.1.1.157, 1.1.1.35), encoded by AMES_4012 or AMES_4706 or AMES_7170 or AMES_7628 or AMES_8802 or AMES_8889 or AMES_7775. KEGG R06941.
- H2O + 2,3-didehydroadipoyl-CoA <=> 3-hydroxyadipyl-CoA in the intracellular. (3S)-3-hydroxyacyl-CoA hydro-lyase (EC 4.2.1.17), encoded by AMES_0540 or AMES_1603 or AMES_2454 or AMES_2530 or AMES_3338 or AMES_3347 or AMES_3811 or AMES_3818 or AMES_4938 or AMES_6276 or AMES_7060 or AMES_7090 or AMES_7775. KEGG R06942.
- H(+) + NADH(2-) + cyclohexanone <=> cyclohexanol + NAD(+) in the intracellular. cyclohexanol:NAD+ oxidoreductase (EC 1.1.1.1, 1.1.1.163, 1.1.1.243, 1.1.1.245, 1.1.1.90), encoded by AMES_3235. KEGG R02229.
- FAD + cis-3,4-dehydroadipyl-CoA <=> FADH2 + 2,3-didehydroadipoyl-CoA in the intracellular. R06943 (EC 1.3.99.-), encoded by AMES_2124. KEGG R06943.
- H2O + NADP(+) + 6-oxohexanoate <=> 2 H(+) + adipate(2-) + NADPH in the intracellular. 6-oxohexanoate:NADP oxidoreductase (EC 1.2.1.4, 1.2.1.63), encoded by AMES_5887. KEGG R05099.
- H2O + hexano-6-lactone <=> H(+) + 6-hydroxyhexanoate in the intracellular. epsilon-Caprolactone lactonohydrolase (EC 3.1.1.-, 3.1.1.17), encoded by AMES_1789 or AMES_3865. KEGG R03751.